A KEGG organism pathway
Organism: Elizabethkingia sp. JS20170427COW (Prokaryotes > Bacteria > Bacteroidota > Elizabethkingia)
The steps and any description are KEGG's general ones. This genome's genes are matched to them by orthology.

## Reactions
- L-Tyrosine => L-Tyrosyl-tRNA(Tyr). ATP + L-Tyrosine + tRNA(Tyr) <=> AMP + Diphosphate + L-Tyrosyl-tRNA(Tyr) (R02918, EC 6.1.1.1). Catalysed by tyrosyl-tRNA synthetase: FGE20_08390.
- L-Alanine => L-Alanyl-tRNA. ATP + L-Alanine + tRNA(Ala) <=> AMP + Diphosphate + L-Alanyl-tRNA (R03038, EC 6.1.1.7). Catalysed by alanyl-tRNA synthetase: alaS (FGE20_03360).
- L-Arginine => L-Arginyl-tRNA(Arg). ATP + L-Arginine + tRNA(Arg) <=> AMP + Diphosphate + L-Arginyl-tRNA(Arg) (R03646, EC 6.1.1.19). Catalysed by arginyl-tRNA synthetase: FGE20_01595.
- L-Asparagine => L-Asparaginyl-tRNA(Asn). ATP + L-Asparagine + tRNA(Asn) <=> AMP + Diphosphate + L-Asparaginyl-tRNA(Asn) (R03648, EC 6.1.1.22). Catalysed by asparaginyl-tRNA synthetase: asnS (FGE20_02450).
- L-Cysteine => L-Cysteinyl-tRNA(Cys). ATP + L-Cysteine + tRNA(Cys) <=> AMP + Diphosphate + L-Cysteinyl-tRNA(Cys) (R03650, EC 6.1.1.16). Catalysed by cysteinyl-tRNA synthetase: FGE20_06230.
- L-Glutamate => L-Glutamyl-tRNA(Gln). ATP + L-Glutamate + tRNA(Gln) <=> AMP + Diphosphate + L-Glutamyl-tRNA(Gln) (R03651, EC 6.1.1.24). Catalysed by nondiscriminating glutamyl-tRNA synthetase: FGE20_06145.
- L-Glutamine => Glutaminyl-tRNA. ATP + L-Glutamine + tRNA(Gln) <=> AMP + Diphosphate + Glutaminyl-tRNA (R03652, EC 6.1.1.18). Catalysed by glutaminyl-tRNA synthetase: FGE20_03310.
- Glycine => Glycyl-tRNA(Gly). ATP + Glycine + tRNA(Gly) <=> AMP + Diphosphate + Glycyl-tRNA(Gly) (R03654, EC 6.1.1.14). Catalysed by glycyl-tRNA synthetase: FGE20_05135.
- L-Histidine => L-Histidyl-tRNA(His). ATP + L-Histidine + tRNA(His) <=> AMP + Diphosphate + L-Histidyl-tRNA(His) (R03655, EC 6.1.1.21). Catalysed by histidyl-tRNA synthetase: FGE20_10865.
- L-Isoleucine => L-Isoleucyl-tRNA(Ile). ATP + L-Isoleucine + tRNA(Ile) <=> AMP + Diphosphate + L-Isoleucyl-tRNA(Ile) (R03656, EC 6.1.1.5). Catalysed by isoleucyl-tRNA synthetase: FGE20_05890.
- L-Leucine => L-Leucyl-tRNA. ATP + L-Leucine + tRNA(Leu) <=> AMP + Diphosphate + L-Leucyl-tRNA (R03657, EC 6.1.1.4). Catalysed by leucyl-tRNA synthetase: FGE20_06405.
- L-Lysine => L-Lysyl-tRNA. ATP + L-Lysine + tRNA(Lys) <=> AMP + Diphosphate + L-Lysyl-tRNA (R03658, EC 6.1.1.6). Catalysed by lysyl-tRNA synthetase, class II: lysS (FGE20_09155).
- L-Methionine => L-Methionyl-tRNA. ATP + L-Methionine + tRNA(Met) <=> AMP + Diphosphate + L-Methionyl-tRNA (R03659, EC 6.1.1.10). Catalysed by methionyl-tRNA synthetase: metG (FGE20_00500).
- L-Methionyl-tRNA + 10-Formyltetrahydrofolate <=> Tetrahydrofolate + N-Formylmethionyl-tRNA (R03940, EC 2.1.2.9). Catalysed by methionyl-tRNA formyltransferase: FGE20_07205.
- L-Phenylalanine => L-Phenylalanyl-tRNA(Phe). ATP + L-Phenylalanine + tRNA(Phe) <=> AMP + Diphosphate + L-Phenylalanyl-tRNA(Phe) (R03660, EC 6.1.1.20). Catalysed by phenylalanyl-tRNA synthetase alpha chain: pheS (FGE20_01620); phenylalanyl-tRNA synthetase beta chain: FGE20_09495.
- L-Proline => L-Prolyl-tRNA(Pro). ATP + L-Proline + tRNA(Pro) <=> AMP + Diphosphate + L-Prolyl-tRNA(Pro) (R03661, EC 6.1.1.15). Catalysed by prolyl-tRNA synthetase: FGE20_08935.
- L-Serine => L-Seryl-tRNA(Ser). ATP + L-Serine + tRNA(Ser) <=> AMP + Diphosphate + L-Seryl-tRNA(Ser) (R03662, EC 6.1.1.11). Catalysed by seryl-tRNA synthetase: serS (FGE20_05455).
- L-Threonine => L-Threonyl-tRNA(Thr). ATP + L-Threonine + tRNA(Thr) <=> AMP + Diphosphate + L-Threonyl-tRNA(Thr) (R03663, EC 6.1.1.3). Catalysed by threonyl-tRNA synthetase: thrS (FGE20_00965).
- L-Tryptophan => L-Tryptophanyl-tRNA(Trp). ATP + L-Tryptophan + tRNA(Trp) <=> AMP + Diphosphate + L-Tryptophanyl-tRNA(Trp) (R03664, EC 6.1.1.2). Catalysed by tryptophanyl-tRNA synthetase: trpS (FGE20_05875).
- L-Valine => L-Valyl-tRNA(Val). ATP + L-Valine + tRNA(Val) <=> AMP + Diphosphate + L-Valyl-tRNA(Val) (R03665, EC 6.1.1.9). Catalysed by valyl-tRNA synthetase: FGE20_02915.
- L-Aspartate => L-Aspartyl-tRNA(Asp). tRNA(Asp) + L-Aspartate + ATP <=> L-Aspartyl-tRNA(Asp) + Diphosphate + AMP (R05577, EC 6.1.1.12). Catalysed by aspartyl-tRNA synthetase: aspS (FGE20_08410).
- L-Glutamate => L-Glutamyl-tRNA(Glu). tRNA(Glu) + L-Glutamate + ATP <=> L-Glutamyl-tRNA(Glu) + Diphosphate + AMP (R05578, EC 6.1.1.24). Catalysed by nondiscriminating glutamyl-tRNA synthetase: FGE20_06145.
- L-Serine => L-Seryl-tRNA(Sec). ATP + L-Serine + tRNA(Sec) <=> AMP + Diphosphate + L-Seryl-tRNA(Sec) (R08218, EC 6.1.1.11). Catalysed by seryl-tRNA synthetase: serS.

## Other genes on the map
- FGE20_04760: tRNA-Ala [K14218]
- FGE20_10345: tRNA-Ala [K14218]
- FGE20_02855: tRNA-Ala [K14218]
- FGE20_04145: tRNA-Ala [K14218]
- FGE20_06900: tRNA-Ala [K14218]
- FGE20_03345: tRNA-Ala [K14218]
- FGE20_07930: tRNA-Arg [K14219]
- FGE20_09645: tRNA-Arg [K14219]
- FGE20_08890: tRNA-Arg [K14219]
- FGE20_00355: tRNA-Arg [K14219]
- FGE20_07920: tRNA-Arg [K14219]
- FGE20_05020: tRNA-Asn [K14220]
- FGE20_04035: tRNA-Asp [K14221]
- FGE20_01415: tRNA-Asp [K14221]
- FGE20_03200: tRNA-Cys [K14222]
- FGE20_03280: tRNA-Gln [K14223]
- FGE20_03905: tRNA-Glu [K14224]
- FGE20_03915: tRNA-Glu [K14224]
- FGE20_05160: tRNA-Gly [K14225]
- FGE20_07000: tRNA-Gly [K14225]
- FGE20_06450: tRNA-His [K14226]
- FGE20_02860: tRNA-Ile [K14227]
- FGE20_04150: tRNA-Ile [K14227]
- FGE20_06895: tRNA-Ile [K14227]
- FGE20_03350: tRNA-Ile [K14227]
- FGE20_04765: tRNA-Ile [K14227]
- FGE20_05165: tRNA-Leu [K14228]
- FGE20_01600: tRNA-Leu [K14228]
- FGE20_05155: tRNA-Leu [K14228]
- FGE20_03415: tRNA-Leu [K14228]
- FGE20_03410: tRNA-Lys [K14229]
- FGE20_03420: tRNA-Lys [K14229]
- FGE20_01150: tRNA-Met [K14230]
- FGE20_08080: tRNA-Met [K14230]
- FGE20_01155: tRNA-Met [K14230]
- FGE20_07265: tRNA-Met [K14230]
- FGE20_01160: tRNA-Met [K14230]
- FGE20_07815: tRNA-Phe [K14231]
- FGE20_07295: tRNA-Phe [K14231]
- FGE20_07925: tRNA-Pro [K14232]
- FGE20_07915: tRNA-Pro [K14232]
- FGE20_07910: tRNA-Ser [K14233]
- FGE20_07710: tRNA-Ser [K14233]
- FGE20_10800: tRNA-Ser [K14233]
- FGE20_07005: tRNA-Thr [K14234]
- FGE20_06990: tRNA-Thr [K14234]
- FGE20_07015: tRNA-Trp [K14235]
- FGE20_06995: tRNA-Tyr [K14236]
- FGE20_04265: tRNA-Val [K14237]
- FGE20_04260: tRNA-Val [K14237]

This pathway is Aminoacyl-tRNA biosynthesis - Elizabethkingia sp. JS20170427COW.
KEGG pathway elt00970
Class: Genetic Information Processing > Translation
